Sialic Acid Metabolism in Ruegeria pomeroyi
Subsystem of Silicibacter pomeroyi DSS-3 SEED model (ModelSEED/ProjectNotebooks), a genome-scale metabolic model of Ruegeria pomeroyi. It holds 3 reactions and 2 genes.

1. Acetyl-CoA:D-glucosamine-1-phosphate N-acetyltransferase, EC 2.3.1.157
   Acetyl-CoA + D-Glucosamine1-phosphate => CoA + H+ + N-Acetyl-D-glucosamine1-phosphate  (cytosol)
   Genes: peg.3449

2. UTP:N-acetyl-alpha-D-glucosamine-1-phosphate uridylyltransferase, EC 2.7.7.23
   UTP + N-Acetyl-D-glucosamine1-phosphate <=> PPi + UDP-N-acetylglucosamine  (cytosol)
   Genes: peg.3449

3. D-Glucosamine 1-phosphate 1,6-phosphomutase, EC 5.4.2.10
   D-Glucosamine1-phosphate <=> D-Glucosamine phosphate  (cytosol)
   Genes: peg.1367